A KEGG organism pathway
Organism: Salmonella enterica subsp. enterica serovar Thompson (Prokaryotes > Bacteria > Enterobacteria > Salmonella)
Derived from the reference map by orthology, which does not show that the pathway is active here.

## Interactions and regulation (reference wiring, genes placed by orthology)
* Key: -> activation, -| inhibition, => induced expression, =| repressed expression, --- binding, -+- dissociation, ..> indirect effect, -/- lost interaction, ... state change.
* IA1_04065 [slrP] -| trxA (ubiquitination)

## Genes
* sopB (IA1_05370): inositol phosphate phosphatase SopB [K13085; EC 3.1.3.78]
* sifA (IA1_06040): effector protein SifA [K15347]
* IA1_04730: pathogenicity island 1 protein SopD2 [K23936]
* IA1_13260: effector protein PipB2 [K15352]
* IA1_06925: pathogenicity island 2 effector protein SseF [K15350]
* IA1_06930: pathogenicity island 2 effector protein SseG [K15351]
* IA1_08080: pathogenicity island 2 effector protein SseJ [K15349]
* IA1_11165: hypothetical protein [K15353]
* IA1_13795: pathogenicity island 1 effector protein SipC [K13286]
* IA1_13785: pathogenicity island 1 effector protein SipA [K13284]
* IA1_09210: hypothetical protein [K13741]
* IA1_13765: pathogenicity island 1 effector protein StpP [K13740]
* IA1_09730: flagellin [K02406]
* IA1_13225: flagellin [K02406]
* IA1_02580: heat shock protein 90 [K04079]
* yopJ (IA1_13700): effector protein YopJ [K08598]
* IA1_11390: deubiquitinase [K18015; EC 3.4.22.-]
* IA1_06365: glyceraldehyde-3-phosphate dehydrogenase [K00134; EC 1.2.1.12]
* IA1_04065: E3 ubiquitin-protein ligase SlrP [K23946; EC 2.3.2.27]
* trxA (IA1_19030): thioredoxin [K03671]
* IA1_13735: type III secretion system needle complex protein PrgJ [K22487]
* IA1_06935: type III secretion system needle protein SsaG [K03221]
* IA1_13740: type III secretion system needle complex protein PrgI [K03221]
* IA1_13800: pathogenicity island 1 effector protein SipB [K13285]

This pathway is Salmonella infection - Salmonella enterica subsp. enterica serovar Thompson.
KEGG pathway sene05132
Class: Human Diseases > Infectious disease: bacterial
